# Cardiolipin Biosynthesis CL(18:4(6Z,9Z,12Z,15Z)/18:0/22:5(7Z,10Z,13Z,16Z,19Z)/18:4(6Z,9Z,12Z,15Z)) (SMP0219608)

Organism: Homo sapiens
Category: Metabolite Pathway / Metabolic

## Description
Cardiolipin (CL) is an important component of the inner mitochondrial membrane where it constitutes about 20% of the total lipid composition. It is essential for the optimal function of numerous enzymes that are involved in mitochondrial energy metabolism (Wikipedia). Cardiolipin biosynthesis occurs mainly in the mitochondria, but there also exists an alternative synthesis route for CDP-diacylglycerol that takes place in the endoplasmic reticulum. This second route may supplement this pathway. All membrane-localized enzymes are coloured dark green in the image. First, dihydroxyacetone phosphate (or glycerone phosphate) from glycolysis is used by the cytosolic enzyme glycerol-3-phosphate dehydrogenase [NAD(+)] to synthesize sn-glycerol 3-phosphate. Second, the mitochondrial outer membrane enzyme glycerol-3-phosphate acyltransferase esterifies an acyl-group to the sn-1 position of sn-glycerol 3-phosphate to form 1-acyl-sn-glycerol 3-phosphate (lysophosphatidic acid or LPA). Third, the enzyme 1-acyl-sn-glycerol-3-phosphate acyltransferase converts LPA into phosphatidic acid (PA or 1,2-diacyl-sn-glycerol 3-phosphate) by esterifying an acyl-group to the sn-2 position of the glycerol backbone. PA is then transferred to the inner mitochondrial membrane to continue cardiolipin synthesis. Fourth, magnesium-dependent phosphatidate cytidylyltransferase catalyzes the conversion of PA into CDP-diacylglycerol. Fifth, CDP-diacylglycerol--glycerol-3-phosphate 3-phosphatidyltransferase synthesizes phosphatidylglycerophosphate (PGP). Sixth, phosphatidylglycerophosphatase and protein-tyrosine phosphatase dephosphorylates PGP to form phosphatidylglycerol (PG). Last, cardiolipin synthase catalyzes the synthesis of cardiolipin by transferring a phosphatidyl group from a second CDP-diacylglycerol to PG. It requires a divalent metal cation cofactor.

## Reactions among these elements
1. Dihydroxyacetone phosphate + NADH => Glycerol 3-phosphate + NAD; enzyme: Glycerol-3-phosphate dehydrogenase [NAD(+)], cytoplasmic (GPD1)
2. Stearidonoyl-CoA + Glycerol 3-phosphate => Coenzyme A + LysoPA(18:4(6Z,9Z,12Z,15Z)/0:0); enzyme: Glycerol-3-phosphate acyltransferase (GPAM)

## Proteins
Glycerol-3-phosphate dehydrogenase [NAD(+)], cytoplasmic (GPD1, P21695); 1-Acyl-sn-glycerol-3-phosphate acyltransferase epsilon (AGPAT5, Q9NUQ2); Phosphatidate cytidylyltransferase 2 (CDS2, O95674); CDP-diacylglycerol--glycerol-3-phosphate 3-phosphatidyltransferase, mitochondrial (PGS1, Q32NB8); Phosphatidylglycerophosphatase and protein-tyrosine phosphatase 1 (PTPMT1, Q8WUK0); Cardiolipin synthase (CRLS1, Q9UJA2); Glycerol-3-phosphate acyltransferase

## Genes in the diagram
GPAM

## Metabolites
Coenzyme A; Cytidine monophosphate; Cytidine triphosphate; Dihydroxyacetone phosphate; Glycerol 3-phosphate; Hydrogen Ion; LysoPA(18:4(6Z,9Z,12Z,15Z)/0:0); NAD; NADH; PA(18:4(6Z,9Z,12Z,15Z)/18:0); PG(16:0/16:0); Phosphate; Pyrophosphate; Stearidonoyl-CoA; Stearoyl-CoA; Water

## References
PMID 16678169, PMID 21173190, PMID 22409430, PMID 16460752, PMID 24549054, PMID 7772607, PMID 14702039, PMID 17974005